Organism: Homo sapiens
Category: Metabolite Pathway / Metabolic

Summary:
A triglyceride (TG, triacylglycerol, TAG, or triacylglyceride) is an ester derived from glycerol and three fatty acids. Triglycerides are the main constituents of body fat in humans and other animals, as well as vegetable fat. They are also present in the blood to enable the bidirectional transference of adipose fat and blood glucose from the liver, and are a major component of human skin oils. (Wikipedia) De novo biosynthesis of triglycerides is also known as the phosphatidic acid pathway, and it is mainly associated with the liver and adipose tissue. All membrane-localized enzymes are coloured dark green in the image. First, dihydroxyacetone phosphate (or glycerone phosphate) from glycolysis is used by the cytosolic enzyme glycerol-3-phosphate dehydrogenase [NAD(+)] to synthesize sn-glycerol 3-phosphate. Second, the mitochondrial outer membrane enzyme glycerol-3-phosphate acyltransferase esterifies an acyl-group to the sn-1 position of sn-glycerol 3-phosphate to form 1-acyl-sn-glycerol 3-phosphate (lysophosphatidic acid or LPA). The next three steps are localized to the endoplasmic reticulum membrane. The enzyme 1-acyl-sn-glycerol-3-phosphate acyltransferase converts LPA into phosphatidic acid (1,2-diacyl-sn-glycerol 3-phosphate) by esterifying an acyl-group to the sn-2 position of the glycerol backbone. Next, magnesium-dependent phosphatidate phosphatase catalyzes the conversion of phosphatidic acid into diacylglycerol. Last, the enzyme diacylglycerol O-acyltransferase synthesizes triacylglycerol from diacylglycerol and a fatty acyl-CoA.

Reactions and transport:
1. NADH + Dihydroxyacetone phosphate + Hydrogen Ion => NAD + Glycerol 3-phosphate; enzyme: Glycerol-3-phosphate dehydrogenase [NAD(+)], cytoplasmic (GPD1)
2. Gondoyl-CoA + Glycerol 3-phosphate => Coenzyme A + LPA(20:1(11Z)/0:0); enzyme: Glycerol-3-phosphate acyltransferase 1, mitochondrial (GPAM)
3. LPA(20:1(11Z)/0:0) + Erucoyl-CoA => Coenzyme A + PA(20:1(11Z)/22:1(13Z)); enzyme: 1-acyl-sn-glycerol-3-phosphate acyltransferase alpha (AGPAT1)
4. Water + PA(20:1(11Z)/22:1(13Z)) => DG(20:1(11Z)/22:1(13Z)/0:0) + Phosphate; enzyme: Phosphatidate phosphatase LPIN1 (LPIN1)
5. DG(20:1(11Z)/22:1(13Z)/0:0) + Stearidonoyl-CoA => Coenzyme A + TG(20:1(11Z)/22:1(13Z)/18:4(6Z,9Z,12Z,15Z)); enzyme: Diacylglycerol O-acyltransferase 1 (DGAT1)

Linked pathways:
Glycolysis via Dihydroxyacetone phosphate

Proteins:
Glycerol-3-phosphate acyltransferase 1, mitochondrial (GPAM, Q9HCL2); Glycerol-3-phosphate dehydrogenase [NAD(+)], cytoplasmic (GPD1, P21695); 1-acyl-sn-glycerol-3-phosphate acyltransferase alpha (AGPAT1, Q99943); Diacylglycerol O-acyltransferase 1 (DGAT1, O75907); Phosphatidate phosphatase LPIN1 (LPIN1, Q14693)

Metabolites:
Coenzyme A; DG(20:1(11Z)/22:1(13Z)/0:0); Dihydroxyacetone phosphate; Erucoyl-CoA; Glycerol 3-phosphate; Gondoyl-CoA; Hydrogen Ion; LPA(20:1(11Z)/0:0); NAD; NADH; PA(20:1(11Z)/22:1(13Z)); Phosphate; Stearidonoyl-CoA; TG(20:1(11Z)/22:1(13Z)/18:4(6Z,9Z,12Z,15Z)); Water

References:
PMID 18238778, PMID 21873652, PMID 16214399, PMID 8944226, PMID 24549054, PMID 7772607, PMID 14702039, PMID 17974005

Pathway: De Novo Triacylglycerol Biosynthesis TG(20:1(11Z)/22:1(13Z)/18:4(6Z,9Z,12Z,15Z)) (SMP0022782, PW023657)